One subsystem of Lactobacillus gallinarum strain An119 (Tjmoutinho/Lactobacillus), a genome-scale metabolic model of Lactobacillus gallinarum: 7 reactions and 6 genes.
The model file names no subsystems; reactions are grouped by the subsystem or pathway that their identifiers have in BiGG, VMH, KEGG or MetaCyc, so a group may be only a fragment of its pathway.

- H2O + NADP + 4-Oxobutanoate → NADPH + Succinate + 2 H+ in the cytosol. Succinate-semialdehyde:NADP+ oxidoreductase (EC 1.2.1.16, 1.2.1.79), encoded by 52242_._6_._peg_._309.
- ATP + NH3 + L-Aspartate → PPi + AMP + 2 H+ + L-Asparagine in the cytosol. L-Aspartate:ammonia ligase (AMP-forming) (EC 6.3.1.1, 6.3.5.4), encoded by 52242_._6_._peg_._1598.
- H2O + NAD + 4-Oxobutanoate → NADH + Succinate + 2 H+ in the cytosol. Succinate-semialdehyde:NAD+ oxidoreductase (EC 1.2.1.16, 1.2.1.24), encoded by 52242_._6_._peg_._309.
- H2O + 2 ATP + CO2 + NH3 ⇌ 2 ADP + Phosphate + 3 H+ + Carbamoylphosphate in the cytosol. Carbon-dioxide:ammonia ligase (ADP-forming,carbamate-phosphorylating) (EC 6.3.4.16, 6.3.4.16-), encoded by 52242_._6_._peg_._883.
- 2-Oxoglutarate + L-Aspartate ⇌ L-Glutamate + Oxaloacetate in the cytosol. L-Aspartate:2-oxoglutarate aminotransferase (EC 2.6.1.1), encoded by 52242_._6_._peg_._10.
- ATP + NH3 + L-Glutamate → ADP + Phosphate + L-Glutamine + H+ in the cytosol. L-Glutamate:ammonia ligase (ADP-forming) (EC 6.3.1.2), encoded by 52242_._6_._peg_._1706.
- H2O + ATP + L-Aspartate + L-Glutamine → PPi + AMP + L-Glutamate + 2 H+ + L-Asparagine in the cytosol. L-aspartate:L-glutamine amido-ligase (AMP-forming) (EC 6.3.5.4), encoded by 52242_._6_._peg_._1534.

Subsystem: Alanine, aspartate and glutamate metabolism